1496.2748.PATRIC.KEGGprot.bhi (csbl/cdifficile_diet_interactions): Chlorocyclohexane and chlorobenzene degradation
Organism: an organism or community that the file does not name
7 reactions and 4 genes.
The model file names no subsystems; reactions are grouped by the subsystem or pathway that their identifiers have in BiGG, VMH, KEGG or MetaCyc, so a group may be only a fragment of its pathway.
The model names genes by KEGG entries, such as mgy:MGMSRv2__3679. These are probably homologs, not this organism's own genes.

- trans-4-Carboxymethylenebut-2-en-4-olide + H2O <=> Maleylacetate + H+ in the cytosol. 4-carboxymethylenebut-2-en-4-olide lactonohydrolase (EC 3.1.1.45), encoded by mgy:MGMSRv2__3679 or pla:Plav_2252.
- 4-Carboxymethylenebut-2-en-4-olide + H2O <=> H+ + Maleylacetate in the cytosol. 4-Carboxymethylenebut-2-en-4-olide lactonohydrolase (EC 3.1.1.45), encoded by mgy:MGMSRv2__3679 or pla:Plav_2252.
- 2,5-Dichloro-carboxymethylenebut-2-en-4-olide + H2O => 2,5-Dichloro-4-oxohex-2-enedioate + H+ in the cytosol. 4-carboxymethylenebut-2-en-4-olide lactonohydrolase (EC 3.1.1.45), encoded by mgy:MGMSRv2__3679 or pla:Plav_2252.
- 2,3,5-Trichlorodienelactone + H2O => 2,3,5-Trichloromaleylacetate + H+ in the cytosol. 2,3,5-trichlorodienelactone lactonohydrolase (EC 3.1.1.45), encoded by mgy:MGMSRv2__3679 or pla:Plav_2252.
- Chloroacetic acid + H2O <=> Glycolate + H+ + Cl- in the cytosol. Chloroacetic acid halidohydrolase (EC 3.8.1.2, 3.8.1.3), encoded by cdc:CD196_1657.
- 3-Chloro-cis,cis-muconate + H+ <=> Protoanemonin + CO2 + Cl- in the cytosol. rxn03691 (EC 5.5.1.1), encoded by pdx:Psed_0821.
- Protoanemonin + H2O <=> cis-Acetylacrylate + H+ in the cytosol. Protoanemonin lactonohydrolase (EC 3.1.1.45), encoded by mgy:MGMSRv2__3679 or pla:Plav_2252.

Genes: mgy:MGMSRv2__3679, pla:Plav_2252, cdc:CD196_1657, pdx:Psed_0821